Reactions with no subsystem in an organism or community that the file does not name (part 89 of 107)
Subsystem of modelKMX_COL (edkerk/pcSecYeastSpecies), a genome-scale metabolic model of an organism or community that the file does not name. It holds 17128 reactions and 738 genes.

reaction | equation | compartment | EC | gene rule | PMID
r_KLMA_70404_peptide_translation | 637 ATP + 1274 H2O + 637 GTP + 17 Val-tRNA(Val) + 15 Ile-tRNA(Ile) + 33 Leu-tRNA(Leu) + 8 Trp-tRNA(Trp) + 6 Met-tRNA(Met) + 6 Cys-tRNA(Cys) + 15 His-tRNA(His) + 15 Tyr-tRNA(Tyr) + 17 Ala-tRNA(Ala) + 12 Asn-tRNA(Asn) + 19 Gln-tRNA(Gln) + 18 Gly-tRNA(Gly) + 8 Lys-tRNA(Lys) + 16 Phe-tRNA(Phe) + 15 Pro-tRNA(Pro) + 22 Ser-tRNA(Ser) + 15 Thr-tRNA(Thr) + 16 Asp-tRNA(Asp) + 20 s_0428 + 25 s_0748 → 1274 H+ + 637 ADP + 1274 phosphate + 637 GDP + 17 tRNA(Val), cytoplasmic + 15 tRNA(Ile), cytoplasmic + 33 tRNA(Leu), cytoplasmic + 8 tRNA(Trp), cytoplasmic + 6 tRNA(Met), cytoplasmic + 6 tRNA(Cys), cytoplasmic + 15 tRNA(His), cytoplasmic + 15 tRNA(Tyr), cytoplasmic + 17 tRNA(Ala), cytoplasmic + 12 tRNA(Asn), cytoplasmic + 19 tRNA(Gln), cytoplasmic + 18 tRNA(Gly), cytoplasmic + 8 tRNA(Lys), cytoplasmic + 16 tRNA(Phe), cytoplasmic + 15 tRNA(Pro), cytoplasmic + 22 tRNA(Ser), cytoplasmic + 15 tRNA(Thr), cytoplasmic + 16 tRNA(Asp), cytoplasmic + KLMA 70404 peptide + 20 s_1583 + 25 s_1591 | cytoplasm | - | - | -
r_KLMA_70424_peptide_translation | 1131 ATP + 2262 H2O + 1131 GTP + 42 Val-tRNA(Val) + 32 Ile-tRNA(Ile) + 70 Leu-tRNA(Leu) + 7 Trp-tRNA(Trp) + 12 Met-tRNA(Met) + 6 Cys-tRNA(Cys) + 20 His-tRNA(His) + 23 Tyr-tRNA(Tyr) + 42 Ala-tRNA(Ala) + 20 Asn-tRNA(Asn) + 20 Gln-tRNA(Gln) + 36 Gly-tRNA(Gly) + 24 Lys-tRNA(Lys) + 43 Phe-tRNA(Phe) + 18 Pro-tRNA(Pro) + 47 Ser-tRNA(Ser) + 32 Thr-tRNA(Thr) + 24 Asp-tRNA(Asp) + 23 s_0428 + 24 s_0748 → 2262 H+ + 1131 ADP + 2262 phosphate + 1131 GDP + 42 tRNA(Val), cytoplasmic + 32 tRNA(Ile), cytoplasmic + 70 tRNA(Leu), cytoplasmic + 7 tRNA(Trp), cytoplasmic + 12 tRNA(Met), cytoplasmic + 6 tRNA(Cys), cytoplasmic + 20 tRNA(His), cytoplasmic + 23 tRNA(Tyr), cytoplasmic + 42 tRNA(Ala), cytoplasmic + 20 tRNA(Asn), cytoplasmic + 20 tRNA(Gln), cytoplasmic + 36 tRNA(Gly), cytoplasmic + 24 tRNA(Lys), cytoplasmic + 43 tRNA(Phe), cytoplasmic + 18 tRNA(Pro), cytoplasmic + 47 tRNA(Ser), cytoplasmic + 32 tRNA(Thr), cytoplasmic + 24 tRNA(Asp), cytoplasmic + KLMA 70424 peptide + 23 s_1583 + 24 s_1591 | cytoplasm | - | - | -
r_KLMA_70426_peptide_translation | 1869 ATP + 3738 H2O + 1869 GTP + 76 Val-tRNA(Val) + 47 Ile-tRNA(Ile) + 79 Leu-tRNA(Leu) + 10 Trp-tRNA(Trp) + 13 Met-tRNA(Met) + 7 Cys-tRNA(Cys) + 21 His-tRNA(His) + 27 Tyr-tRNA(Tyr) + 97 Ala-tRNA(Ala) + 42 Asn-tRNA(Asn) + 38 Gln-tRNA(Gln) + 79 Gly-tRNA(Gly) + 56 Lys-tRNA(Lys) + 45 Phe-tRNA(Phe) + 40 Pro-tRNA(Pro) + 68 Ser-tRNA(Ser) + 53 Thr-tRNA(Thr) + 42 Asp-tRNA(Asp) + 48 s_0428 + 46 s_0748 → 3738 H+ + 1869 ADP + 3738 phosphate + 1869 GDP + 76 tRNA(Val), cytoplasmic + 47 tRNA(Ile), cytoplasmic + 79 tRNA(Leu), cytoplasmic + 10 tRNA(Trp), cytoplasmic + 13 tRNA(Met), cytoplasmic + 7 tRNA(Cys), cytoplasmic + 21 tRNA(His), cytoplasmic + 27 tRNA(Tyr), cytoplasmic + 97 tRNA(Ala), cytoplasmic + 42 tRNA(Asn), cytoplasmic + 38 tRNA(Gln), cytoplasmic + 79 tRNA(Gly), cytoplasmic + 56 tRNA(Lys), cytoplasmic + 45 tRNA(Phe), cytoplasmic + 40 tRNA(Pro), cytoplasmic + 68 tRNA(Ser), cytoplasmic + 53 tRNA(Thr), cytoplasmic + 42 tRNA(Asp), cytoplasmic + KLMA 70426 peptide + 48 s_1583 + 46 s_1591 | cytoplasm | - | - | -
r_KLMA_70427_peptide_translation | 773 ATP + 1546 H2O + 773 GTP + 21 Val-tRNA(Val) + 19 Ile-tRNA(Ile) + 29 Leu-tRNA(Leu) + 7 Trp-tRNA(Trp) + 11 Met-tRNA(Met) + 7 Cys-tRNA(Cys) + 15 His-tRNA(His) + 24 Tyr-tRNA(Tyr) + 11 Ala-tRNA(Ala) + 22 Asn-tRNA(Asn) + 13 Gln-tRNA(Gln) + 20 Gly-tRNA(Gly) + 14 Lys-tRNA(Lys) + 27 Phe-tRNA(Phe) + 24 Pro-tRNA(Pro) + 25 Ser-tRNA(Ser) + 21 Thr-tRNA(Thr) + 24 Asp-tRNA(Asp) + 23 s_0428 + 29 s_0748 → 1546 H+ + 773 ADP + 1546 phosphate + 773 GDP + 21 tRNA(Val), cytoplasmic + 19 tRNA(Ile), cytoplasmic + 29 tRNA(Leu), cytoplasmic + 7 tRNA(Trp), cytoplasmic + 11 tRNA(Met), cytoplasmic + 7 tRNA(Cys), cytoplasmic + 15 tRNA(His), cytoplasmic + 24 tRNA(Tyr), cytoplasmic + 11 tRNA(Ala), cytoplasmic + 22 tRNA(Asn), cytoplasmic + 13 tRNA(Gln), cytoplasmic + 20 tRNA(Gly), cytoplasmic + 14 tRNA(Lys), cytoplasmic + 27 tRNA(Phe), cytoplasmic + 24 tRNA(Pro), cytoplasmic + 25 tRNA(Ser), cytoplasmic + 21 tRNA(Thr), cytoplasmic + 24 tRNA(Asp), cytoplasmic + KLMA 70427 peptide + 23 s_1583 + 29 s_1591 | cytoplasm | - | - | -
r_KLMA_70429_peptide_translation | 1147 ATP + 2294 H2O + 1147 GTP + 35 Val-tRNA(Val) + 27 Ile-tRNA(Ile) + 45 Leu-tRNA(Leu) + 12 Trp-tRNA(Trp) + 14 Met-tRNA(Met) + 8 Cys-tRNA(Cys) + 15 His-tRNA(His) + 18 Tyr-tRNA(Tyr) + 43 Ala-tRNA(Ala) + 21 Asn-tRNA(Asn) + 31 Gln-tRNA(Gln) + 37 Gly-tRNA(Gly) + 42 Lys-tRNA(Lys) + 26 Phe-tRNA(Phe) + 19 Pro-tRNA(Pro) + 56 Ser-tRNA(Ser) + 31 Thr-tRNA(Thr) + 34 Asp-tRNA(Asp) + 22 s_0428 + 37 s_0748 → 2294 H+ + 1147 ADP + 2294 phosphate + 1147 GDP + 35 tRNA(Val), cytoplasmic + 27 tRNA(Ile), cytoplasmic + 45 tRNA(Leu), cytoplasmic + 12 tRNA(Trp), cytoplasmic + 14 tRNA(Met), cytoplasmic + 8 tRNA(Cys), cytoplasmic + 15 tRNA(His), cytoplasmic + 18 tRNA(Tyr), cytoplasmic + 43 tRNA(Ala), cytoplasmic + 21 tRNA(Asn), cytoplasmic + 31 tRNA(Gln), cytoplasmic + 37 tRNA(Gly), cytoplasmic + 42 tRNA(Lys), cytoplasmic + 26 tRNA(Phe), cytoplasmic + 19 tRNA(Pro), cytoplasmic + 56 tRNA(Ser), cytoplasmic + 31 tRNA(Thr), cytoplasmic + 34 tRNA(Asp), cytoplasmic + KLMA 70429 peptide + 22 s_1583 + 37 s_1591 | cytoplasm | - | - | -
r_KLMA_70436_peptide_translation | 1415 ATP + 2830 H2O + 1415 GTP + 55 Val-tRNA(Val) + 57 Ile-tRNA(Ile) + 80 Leu-tRNA(Leu) + 4 Trp-tRNA(Trp) + 20 Met-tRNA(Met) + 10 Cys-tRNA(Cys) + 20 His-tRNA(His) + 25 Tyr-tRNA(Tyr) + 49 Ala-tRNA(Ala) + 25 Asn-tRNA(Asn) + 14 Gln-tRNA(Gln) + 43 Gly-tRNA(Gly) + 36 Lys-tRNA(Lys) + 33 Phe-tRNA(Phe) + 31 Pro-tRNA(Pro) + 74 Ser-tRNA(Ser) + 45 Thr-tRNA(Thr) + 24 Asp-tRNA(Asp) + 30 s_0428 + 32 s_0748 → 2830 H+ + 1415 ADP + 2830 phosphate + 1415 GDP + 55 tRNA(Val), cytoplasmic + 57 tRNA(Ile), cytoplasmic + 80 tRNA(Leu), cytoplasmic + 4 tRNA(Trp), cytoplasmic + 20 tRNA(Met), cytoplasmic + 10 tRNA(Cys), cytoplasmic + 20 tRNA(His), cytoplasmic + 25 tRNA(Tyr), cytoplasmic + 49 tRNA(Ala), cytoplasmic + 25 tRNA(Asn), cytoplasmic + 14 tRNA(Gln), cytoplasmic + 43 tRNA(Gly), cytoplasmic + 36 tRNA(Lys), cytoplasmic + 33 tRNA(Phe), cytoplasmic + 31 tRNA(Pro), cytoplasmic + 74 tRNA(Ser), cytoplasmic + 45 tRNA(Thr), cytoplasmic + 24 tRNA(Asp), cytoplasmic + KLMA 70436 peptide + 30 s_1583 + 32 s_1591 | cytoplasm | - | - | -
r_KLMA_70443_peptide_translation | 1059 ATP + 2118 H2O + 1059 GTP + 41 Val-tRNA(Val) + 30 Ile-tRNA(Ile) + 49 Leu-tRNA(Leu) + 5 Trp-tRNA(Trp) + 14 Met-tRNA(Met) + 6 Cys-tRNA(Cys) + 13 His-tRNA(His) + 21 Tyr-tRNA(Tyr) + 44 Ala-tRNA(Ala) + 26 Asn-tRNA(Asn) + 14 Gln-tRNA(Gln) + 35 Gly-tRNA(Gly) + 38 Lys-tRNA(Lys) + 19 Phe-tRNA(Phe) + 22 Pro-tRNA(Pro) + 26 Ser-tRNA(Ser) + 35 Thr-tRNA(Thr) + 36 Asp-tRNA(Asp) + 26 s_0428 + 29 s_0748 → 2118 H+ + 1059 ADP + 2118 phosphate + 1059 GDP + 41 tRNA(Val), cytoplasmic + 30 tRNA(Ile), cytoplasmic + 49 tRNA(Leu), cytoplasmic + 5 tRNA(Trp), cytoplasmic + 14 tRNA(Met), cytoplasmic + 6 tRNA(Cys), cytoplasmic + 13 tRNA(His), cytoplasmic + 21 tRNA(Tyr), cytoplasmic + 44 tRNA(Ala), cytoplasmic + 26 tRNA(Asn), cytoplasmic + 14 tRNA(Gln), cytoplasmic + 35 tRNA(Gly), cytoplasmic + 38 tRNA(Lys), cytoplasmic + 19 tRNA(Phe), cytoplasmic + 22 tRNA(Pro), cytoplasmic + 26 tRNA(Ser), cytoplasmic + 35 tRNA(Thr), cytoplasmic + 36 tRNA(Asp), cytoplasmic + KLMA 70443 peptide + 26 s_1583 + 29 s_1591 | cytoplasm | - | - | -
r_KLMA_70444_peptide_translation | 951 ATP + 1902 H2O + 951 GTP + 29 Val-tRNA(Val) + 26 Ile-tRNA(Ile) + 53 Leu-tRNA(Leu) + 6 Trp-tRNA(Trp) + 16 Met-tRNA(Met) + 6 Cys-tRNA(Cys) + 16 His-tRNA(His) + 17 Tyr-tRNA(Tyr) + 25 Ala-tRNA(Ala) + 25 Asn-tRNA(Asn) + 16 Gln-tRNA(Gln) + 37 Gly-tRNA(Gly) + 27 Lys-tRNA(Lys) + 14 Phe-tRNA(Phe) + 26 Pro-tRNA(Pro) + 43 Ser-tRNA(Ser) + 23 Thr-tRNA(Thr) + 21 Asp-tRNA(Asp) + 20 s_0428 + 29 s_0748 → 1902 H+ + 951 ADP + 1902 phosphate + 951 GDP + 29 tRNA(Val), cytoplasmic + 26 tRNA(Ile), cytoplasmic + 53 tRNA(Leu), cytoplasmic + 6 tRNA(Trp), cytoplasmic + 16 tRNA(Met), cytoplasmic + 6 tRNA(Cys), cytoplasmic + 16 tRNA(His), cytoplasmic + 17 tRNA(Tyr), cytoplasmic + 25 tRNA(Ala), cytoplasmic + 25 tRNA(Asn), cytoplasmic + 16 tRNA(Gln), cytoplasmic + 37 tRNA(Gly), cytoplasmic + 27 tRNA(Lys), cytoplasmic + 14 tRNA(Phe), cytoplasmic + 26 tRNA(Pro), cytoplasmic + 43 tRNA(Ser), cytoplasmic + 23 tRNA(Thr), cytoplasmic + 21 tRNA(Asp), cytoplasmic + KLMA 70444 peptide + 20 s_1583 + 29 s_1591 | cytoplasm | - | - | -
r_KLMA_70448_peptide_translation | 903 ATP + 1806 H2O + 903 GTP + 30 Val-tRNA(Val) + 28 Ile-tRNA(Ile) + 38 Leu-tRNA(Leu) + 4 Trp-tRNA(Trp) + 17 Met-tRNA(Met) + 8 Cys-tRNA(Cys) + 4 His-tRNA(His) + 17 Tyr-tRNA(Tyr) + 22 Ala-tRNA(Ala) + 27 Asn-tRNA(Asn) + 16 Gln-tRNA(Gln) + 17 Gly-tRNA(Gly) + 45 Lys-tRNA(Lys) + 19 Phe-tRNA(Phe) + 19 Pro-tRNA(Pro) + 35 Ser-tRNA(Ser) + 21 Thr-tRNA(Thr) + 27 Asp-tRNA(Asp) + 27 s_0428 + 30 s_0748 → 1806 H+ + 903 ADP + 1806 phosphate + 903 GDP + 30 tRNA(Val), cytoplasmic + 28 tRNA(Ile), cytoplasmic + 38 tRNA(Leu), cytoplasmic + 4 tRNA(Trp), cytoplasmic + 17 tRNA(Met), cytoplasmic + 8 tRNA(Cys), cytoplasmic + 4 tRNA(His), cytoplasmic + 17 tRNA(Tyr), cytoplasmic + 22 tRNA(Ala), cytoplasmic + 27 tRNA(Asn), cytoplasmic + 16 tRNA(Gln), cytoplasmic + 17 tRNA(Gly), cytoplasmic + 45 tRNA(Lys), cytoplasmic + 19 tRNA(Phe), cytoplasmic + 19 tRNA(Pro), cytoplasmic + 35 tRNA(Ser), cytoplasmic + 21 tRNA(Thr), cytoplasmic + 27 tRNA(Asp), cytoplasmic + KLMA 70448 peptide + 27 s_1583 + 30 s_1591 | cytoplasm | - | - | -
r_KLMA_70455_peptide_translation | 551 ATP + 1102 H2O + 551 GTP + 20 Val-tRNA(Val) + 10 Ile-tRNA(Ile) + 30 Leu-tRNA(Leu) + 4 Trp-tRNA(Trp) + 7 Met-tRNA(Met) + Cys-tRNA(Cys) + 8 His-tRNA(His) + 7 Tyr-tRNA(Tyr) + 26 Ala-tRNA(Ala) + 9 Asn-tRNA(Asn) + 6 Gln-tRNA(Gln) + 28 Gly-tRNA(Gly) + 9 Lys-tRNA(Lys) + 30 Phe-tRNA(Phe) + 13 Pro-tRNA(Pro) + 21 Ser-tRNA(Ser) + 19 Thr-tRNA(Thr) + 8 Asp-tRNA(Asp) + 6 s_0428 + 13 s_0748 → 1102 H+ + 551 ADP + 1102 phosphate + 551 GDP + 20 tRNA(Val), cytoplasmic + 10 tRNA(Ile), cytoplasmic + 30 tRNA(Leu), cytoplasmic + 4 tRNA(Trp), cytoplasmic + 7 tRNA(Met), cytoplasmic + tRNA(Cys), cytoplasmic + 8 tRNA(His), cytoplasmic + 7 tRNA(Tyr), cytoplasmic + 26 tRNA(Ala), cytoplasmic + 9 tRNA(Asn), cytoplasmic + 6 tRNA(Gln), cytoplasmic + 28 tRNA(Gly), cytoplasmic + 9 tRNA(Lys), cytoplasmic + 30 tRNA(Phe), cytoplasmic + 13 tRNA(Pro), cytoplasmic + 21 tRNA(Ser), cytoplasmic + 19 tRNA(Thr), cytoplasmic + 8 tRNA(Asp), cytoplasmic + KLMA 70455 peptide + 6 s_1583 + 13 s_1591 | cytoplasm | - | - | -
r_KLMA_70456_peptide_translation | 1465 ATP + 2930 H2O + 1465 GTP + 41 Val-tRNA(Val) + 56 Ile-tRNA(Ile) + 64 Leu-tRNA(Leu) + 23 Trp-tRNA(Trp) + 14 Met-tRNA(Met) + 13 Cys-tRNA(Cys) + 15 His-tRNA(His) + 38 Tyr-tRNA(Tyr) + 44 Ala-tRNA(Ala) + 37 Asn-tRNA(Asn) + 19 Gln-tRNA(Gln) + 37 Gly-tRNA(Gly) + 46 Lys-tRNA(Lys) + 46 Phe-tRNA(Phe) + 31 Pro-tRNA(Pro) + 55 Ser-tRNA(Ser) + 47 Thr-tRNA(Thr) + 39 Asp-tRNA(Asp) + 33 s_0428 + 34 s_0748 → 2930 H+ + 1465 ADP + 2930 phosphate + 1465 GDP + 41 tRNA(Val), cytoplasmic + 56 tRNA(Ile), cytoplasmic + 64 tRNA(Leu), cytoplasmic + 23 tRNA(Trp), cytoplasmic + 14 tRNA(Met), cytoplasmic + 13 tRNA(Cys), cytoplasmic + 15 tRNA(His), cytoplasmic + 38 tRNA(Tyr), cytoplasmic + 44 tRNA(Ala), cytoplasmic + 37 tRNA(Asn), cytoplasmic + 19 tRNA(Gln), cytoplasmic + 37 tRNA(Gly), cytoplasmic + 46 tRNA(Lys), cytoplasmic + 46 tRNA(Phe), cytoplasmic + 31 tRNA(Pro), cytoplasmic + 55 tRNA(Ser), cytoplasmic + 47 tRNA(Thr), cytoplasmic + 39 tRNA(Asp), cytoplasmic + KLMA 70456 peptide + 33 s_1583 + 34 s_1591 | cytoplasm | - | - | -
r_KLMA_70459_peptide_translation | 959 ATP + 1918 H2O + 959 GTP + 35 Val-tRNA(Val) + 53 Ile-tRNA(Ile) + 52 Leu-tRNA(Leu) + 11 Trp-tRNA(Trp) + 8 Met-tRNA(Met) + 11 Cys-tRNA(Cys) + 7 His-tRNA(His) + 17 Tyr-tRNA(Tyr) + 44 Ala-tRNA(Ala) + 14 Asn-tRNA(Asn) + 11 Gln-tRNA(Gln) + 49 Gly-tRNA(Gly) + 24 Lys-tRNA(Lys) + 29 Phe-tRNA(Phe) + 11 Pro-tRNA(Pro) + 34 Ser-tRNA(Ser) + 25 Thr-tRNA(Thr) + 15 Asp-tRNA(Asp) + 16 s_0428 + 13 s_0748 → 1918 H+ + 959 ADP + 1918 phosphate + 959 GDP + 35 tRNA(Val), cytoplasmic + 53 tRNA(Ile), cytoplasmic + 52 tRNA(Leu), cytoplasmic + 11 tRNA(Trp), cytoplasmic + 8 tRNA(Met), cytoplasmic + 11 tRNA(Cys), cytoplasmic + 7 tRNA(His), cytoplasmic + 17 tRNA(Tyr), cytoplasmic + 44 tRNA(Ala), cytoplasmic + 14 tRNA(Asn), cytoplasmic + 11 tRNA(Gln), cytoplasmic + 49 tRNA(Gly), cytoplasmic + 24 tRNA(Lys), cytoplasmic + 29 tRNA(Phe), cytoplasmic + 11 tRNA(Pro), cytoplasmic + 34 tRNA(Ser), cytoplasmic + 25 tRNA(Thr), cytoplasmic + 15 tRNA(Asp), cytoplasmic + KLMA 70459 peptide + 16 s_1583 + 13 s_1591 | cytoplasm | - | - | -
r_KLMA_70462_peptide_translation | 1041 ATP + 2082 H2O + 1041 GTP + 39 Val-tRNA(Val) + 33 Ile-tRNA(Ile) + 46 Leu-tRNA(Leu) + 15 Trp-tRNA(Trp) + 19 Met-tRNA(Met) + 13 Cys-tRNA(Cys) + 8 His-tRNA(His) + 24 Tyr-tRNA(Tyr) + 50 Ala-tRNA(Ala) + 25 Asn-tRNA(Asn) + 7 Gln-tRNA(Gln) + 49 Gly-tRNA(Gly) + 15 Lys-tRNA(Lys) + 37 Phe-tRNA(Phe) + 16 Pro-tRNA(Pro) + 45 Ser-tRNA(Ser) + 30 Thr-tRNA(Thr) + 13 Asp-tRNA(Asp) + 17 s_0428 + 19 s_0748 → 2082 H+ + 1041 ADP + 2082 phosphate + 1041 GDP + 39 tRNA(Val), cytoplasmic + 33 tRNA(Ile), cytoplasmic + 46 tRNA(Leu), cytoplasmic + 15 tRNA(Trp), cytoplasmic + 19 tRNA(Met), cytoplasmic + 13 tRNA(Cys), cytoplasmic + 8 tRNA(His), cytoplasmic + 24 tRNA(Tyr), cytoplasmic + 50 tRNA(Ala), cytoplasmic + 25 tRNA(Asn), cytoplasmic + 7 tRNA(Gln), cytoplasmic + 49 tRNA(Gly), cytoplasmic + 15 tRNA(Lys), cytoplasmic + 37 tRNA(Phe), cytoplasmic + 16 tRNA(Pro), cytoplasmic + 45 tRNA(Ser), cytoplasmic + 30 tRNA(Thr), cytoplasmic + 13 tRNA(Asp), cytoplasmic + KLMA 70462 peptide + 17 s_1583 + 19 s_1591 | cytoplasm | - | - | -
r_KLMA_80005_peptide_translation | 913 ATP + 1826 H2O + 913 GTP + 44 Val-tRNA(Val) + 27 Ile-tRNA(Ile) + 36 Leu-tRNA(Leu) + 8 Trp-tRNA(Trp) + 16 Met-tRNA(Met) + 9 Cys-tRNA(Cys) + 7 His-tRNA(His) + 17 Tyr-tRNA(Tyr) + 43 Ala-tRNA(Ala) + 24 Asn-tRNA(Asn) + 11 Gln-tRNA(Gln) + 32 Gly-tRNA(Gly) + 23 Lys-tRNA(Lys) + 34 Phe-tRNA(Phe) + 19 Pro-tRNA(Pro) + 34 Ser-tRNA(Ser) + 20 Thr-tRNA(Thr) + 11 Asp-tRNA(Asp) + 20 s_0428 + 21 s_0748 → 1826 H+ + 913 ADP + 1826 phosphate + 913 GDP + 44 tRNA(Val), cytoplasmic + 27 tRNA(Ile), cytoplasmic + 36 tRNA(Leu), cytoplasmic + 8 tRNA(Trp), cytoplasmic + 16 tRNA(Met), cytoplasmic + 9 tRNA(Cys), cytoplasmic + 7 tRNA(His), cytoplasmic + 17 tRNA(Tyr), cytoplasmic + 43 tRNA(Ala), cytoplasmic + 24 tRNA(Asn), cytoplasmic + 11 tRNA(Gln), cytoplasmic + 32 tRNA(Gly), cytoplasmic + 23 tRNA(Lys), cytoplasmic + 34 tRNA(Phe), cytoplasmic + 19 tRNA(Pro), cytoplasmic + 34 tRNA(Ser), cytoplasmic + 20 tRNA(Thr), cytoplasmic + 11 tRNA(Asp), cytoplasmic + KLMA 80005 peptide + 20 s_1583 + 21 s_1591 | cytoplasm | - | - | -
r_KLMA_80006_peptide_translation | 1145 ATP + 2290 H2O + 1145 GTP + 42 Val-tRNA(Val) + 59 Ile-tRNA(Ile) + 49 Leu-tRNA(Leu) + 14 Trp-tRNA(Trp) + 17 Met-tRNA(Met) + 10 Cys-tRNA(Cys) + 7 His-tRNA(His) + 19 Tyr-tRNA(Tyr) + 53 Ala-tRNA(Ala) + 25 Asn-tRNA(Asn) + 18 Gln-tRNA(Gln) + 44 Gly-tRNA(Gly) + 23 Lys-tRNA(Lys) + 38 Phe-tRNA(Phe) + 18 Pro-tRNA(Pro) + 53 Ser-tRNA(Ser) + 36 Thr-tRNA(Thr) + 16 Asp-tRNA(Asp) + 12 s_0428 + 19 s_0748 → 2290 H+ + 1145 ADP + 2290 phosphate + 1145 GDP + 42 tRNA(Val), cytoplasmic + 59 tRNA(Ile), cytoplasmic + 49 tRNA(Leu), cytoplasmic + 14 tRNA(Trp), cytoplasmic + 17 tRNA(Met), cytoplasmic + 10 tRNA(Cys), cytoplasmic + 7 tRNA(His), cytoplasmic + 19 tRNA(Tyr), cytoplasmic + 53 tRNA(Ala), cytoplasmic + 25 tRNA(Asn), cytoplasmic + 18 tRNA(Gln), cytoplasmic + 44 tRNA(Gly), cytoplasmic + 23 tRNA(Lys), cytoplasmic + 38 tRNA(Phe), cytoplasmic + 18 tRNA(Pro), cytoplasmic + 53 tRNA(Ser), cytoplasmic + 36 tRNA(Thr), cytoplasmic + 16 tRNA(Asp), cytoplasmic + KLMA 80006 peptide + 12 s_1583 + 19 s_1591 | cytoplasm | - | - | -
r_KLMA_80007_peptide_translation | 1135 ATP + 2270 H2O + 1135 GTP + 38 Val-tRNA(Val) + 61 Ile-tRNA(Ile) + 50 Leu-tRNA(Leu) + 13 Trp-tRNA(Trp) + 17 Met-tRNA(Met) + 11 Cys-tRNA(Cys) + 10 His-tRNA(His) + 18 Tyr-tRNA(Tyr) + 54 Ala-tRNA(Ala) + 24 Asn-tRNA(Asn) + 13 Gln-tRNA(Gln) + 44 Gly-tRNA(Gly) + 27 Lys-tRNA(Lys) + 39 Phe-tRNA(Phe) + 21 Pro-tRNA(Pro) + 55 Ser-tRNA(Ser) + 25 Thr-tRNA(Thr) + 15 Asp-tRNA(Asp) + 10 s_0428 + 22 s_0748 → 2270 H+ + 1135 ADP + 2270 phosphate + 1135 GDP + 38 tRNA(Val), cytoplasmic + 61 tRNA(Ile), cytoplasmic + 50 tRNA(Leu), cytoplasmic + 13 tRNA(Trp), cytoplasmic + 17 tRNA(Met), cytoplasmic + 11 tRNA(Cys), cytoplasmic + 10 tRNA(His), cytoplasmic + 18 tRNA(Tyr), cytoplasmic + 54 tRNA(Ala), cytoplasmic + 24 tRNA(Asn), cytoplasmic + 13 tRNA(Gln), cytoplasmic + 44 tRNA(Gly), cytoplasmic + 27 tRNA(Lys), cytoplasmic + 39 tRNA(Phe), cytoplasmic + 21 tRNA(Pro), cytoplasmic + 55 tRNA(Ser), cytoplasmic + 25 tRNA(Thr), cytoplasmic + 15 tRNA(Asp), cytoplasmic + KLMA 80007 peptide + 10 s_1583 + 22 s_1591 | cytoplasm | - | - | -
r_KLMA_80015_peptide_translation | 1169 ATP + 2338 H2O + 1169 GTP + 47 Val-tRNA(Val) + 42 Ile-tRNA(Ile) + 54 Leu-tRNA(Leu) + 18 Trp-tRNA(Trp) + 24 Met-tRNA(Met) + 9 Cys-tRNA(Cys) + 12 His-tRNA(His) + 29 Tyr-tRNA(Tyr) + 36 Ala-tRNA(Ala) + 30 Asn-tRNA(Asn) + 17 Gln-tRNA(Gln) + 45 Gly-tRNA(Gly) + 17 Lys-tRNA(Lys) + 37 Phe-tRNA(Phe) + 23 Pro-tRNA(Pro) + 54 Ser-tRNA(Ser) + 28 Thr-tRNA(Thr) + 20 Asp-tRNA(Asp) + 24 s_0428 + 18 s_0748 → 2338 H+ + 1169 ADP + 2338 phosphate + 1169 GDP + 47 tRNA(Val), cytoplasmic + 42 tRNA(Ile), cytoplasmic + 54 tRNA(Leu), cytoplasmic + 18 tRNA(Trp), cytoplasmic + 24 tRNA(Met), cytoplasmic + 9 tRNA(Cys), cytoplasmic + 12 tRNA(His), cytoplasmic + 29 tRNA(Tyr), cytoplasmic + 36 tRNA(Ala), cytoplasmic + 30 tRNA(Asn), cytoplasmic + 17 tRNA(Gln), cytoplasmic + 45 tRNA(Gly), cytoplasmic + 17 tRNA(Lys), cytoplasmic + 37 tRNA(Phe), cytoplasmic + 23 tRNA(Pro), cytoplasmic + 54 tRNA(Ser), cytoplasmic + 28 tRNA(Thr), cytoplasmic + 20 tRNA(Asp), cytoplasmic + KLMA 80015 peptide + 24 s_1583 + 18 s_1591 | cytoplasm | - | - | -
r_KLMA_80017_peptide_translation | 2299 ATP + 4598 H2O + 2299 GTP + 77 Val-tRNA(Val) + 63 Ile-tRNA(Ile) + 89 Leu-tRNA(Leu) + 10 Trp-tRNA(Trp) + 25 Met-tRNA(Met) + 19 Cys-tRNA(Cys) + 30 His-tRNA(His) + 39 Tyr-tRNA(Tyr) + 43 Ala-tRNA(Ala) + 63 Asn-tRNA(Asn) + 54 Gln-tRNA(Gln) + 74 Gly-tRNA(Gly) + 73 Lys-tRNA(Lys) + 51 Phe-tRNA(Phe) + 45 Pro-tRNA(Pro) + 124 Ser-tRNA(Ser) + 72 Thr-tRNA(Thr) + 60 Asp-tRNA(Asp) + 74 s_0428 + 64 s_0748 → 4598 H+ + 2299 ADP + 4598 phosphate + 2299 GDP + 77 tRNA(Val), cytoplasmic + 63 tRNA(Ile), cytoplasmic + 89 tRNA(Leu), cytoplasmic + 10 tRNA(Trp), cytoplasmic + 25 tRNA(Met), cytoplasmic + 19 tRNA(Cys), cytoplasmic + 30 tRNA(His), cytoplasmic + 39 tRNA(Tyr), cytoplasmic + 43 tRNA(Ala), cytoplasmic + 63 tRNA(Asn), cytoplasmic + 54 tRNA(Gln), cytoplasmic + 74 tRNA(Gly), cytoplasmic + 73 tRNA(Lys), cytoplasmic + 51 tRNA(Phe), cytoplasmic + 45 tRNA(Pro), cytoplasmic + 124 tRNA(Ser), cytoplasmic + 72 tRNA(Thr), cytoplasmic + 60 tRNA(Asp), cytoplasmic + KLMA 80017 peptide + 74 s_1583 + 64 s_1591 | cytoplasm | - | - | -
r_KLMA_80018_peptide_translation | 1855 ATP + 3710 H2O + 1855 GTP + 60 Val-tRNA(Val) + 58 Ile-tRNA(Ile) + 73 Leu-tRNA(Leu) + 10 Trp-tRNA(Trp) + 23 Met-tRNA(Met) + 18 Cys-tRNA(Cys) + 24 His-tRNA(His) + 37 Tyr-tRNA(Tyr) + 30 Ala-tRNA(Ala) + 53 Asn-tRNA(Asn) + 39 Gln-tRNA(Gln) + 57 Gly-tRNA(Gly) + 56 Lys-tRNA(Lys) + 46 Phe-tRNA(Phe) + 32 Pro-tRNA(Pro) + 103 Ser-tRNA(Ser) + 53 Thr-tRNA(Thr) + 50 Asp-tRNA(Asp) + 55 s_0428 + 50 s_0748 → 3710 H+ + 1855 ADP + 3710 phosphate + 1855 GDP + 60 tRNA(Val), cytoplasmic + 58 tRNA(Ile), cytoplasmic + 73 tRNA(Leu), cytoplasmic + 10 tRNA(Trp), cytoplasmic + 23 tRNA(Met), cytoplasmic + 18 tRNA(Cys), cytoplasmic + 24 tRNA(His), cytoplasmic + 37 tRNA(Tyr), cytoplasmic + 30 tRNA(Ala), cytoplasmic + 53 tRNA(Asn), cytoplasmic + 39 tRNA(Gln), cytoplasmic + 57 tRNA(Gly), cytoplasmic + 56 tRNA(Lys), cytoplasmic + 46 tRNA(Phe), cytoplasmic + 32 tRNA(Pro), cytoplasmic + 103 tRNA(Ser), cytoplasmic + 53 tRNA(Thr), cytoplasmic + 50 tRNA(Asp), cytoplasmic + KLMA 80018 peptide + 55 s_1583 + 50 s_1591 | cytoplasm | - | - | -
r_KLMA_80021_peptide_translation | 1573 ATP + 3146 H2O + 1573 GTP + 60 Val-tRNA(Val) + 53 Ile-tRNA(Ile) + 74 Leu-tRNA(Leu) + 2 Trp-tRNA(Trp) + 20 Met-tRNA(Met) + 6 Cys-tRNA(Cys) + 17 His-tRNA(His) + 19 Tyr-tRNA(Tyr) + 55 Ala-tRNA(Ala) + 30 Asn-tRNA(Asn) + 27 Gln-tRNA(Gln) + 72 Gly-tRNA(Gly) + 46 Lys-tRNA(Lys) + 39 Phe-tRNA(Phe) + 20 Pro-tRNA(Pro) + 69 Ser-tRNA(Ser) + 49 Thr-tRNA(Thr) + 36 Asp-tRNA(Asp) + 51 s_0428 + 41 s_0748 → 3146 H+ + 1573 ADP + 3146 phosphate + 1573 GDP + 60 tRNA(Val), cytoplasmic + 53 tRNA(Ile), cytoplasmic + 74 tRNA(Leu), cytoplasmic + 2 tRNA(Trp), cytoplasmic + 20 tRNA(Met), cytoplasmic + 6 tRNA(Cys), cytoplasmic + 17 tRNA(His), cytoplasmic + 19 tRNA(Tyr), cytoplasmic + 55 tRNA(Ala), cytoplasmic + 30 tRNA(Asn), cytoplasmic + 27 tRNA(Gln), cytoplasmic + 72 tRNA(Gly), cytoplasmic + 46 tRNA(Lys), cytoplasmic + 39 tRNA(Phe), cytoplasmic + 20 tRNA(Pro), cytoplasmic + 69 tRNA(Ser), cytoplasmic + 49 tRNA(Thr), cytoplasmic + 36 tRNA(Asp), cytoplasmic + KLMA 80021 peptide + 51 s_1583 + 41 s_1591 | cytoplasm | - | - | -
r_KLMA_80026_peptide_translation | 1087 ATP + 2174 H2O + 1087 GTP + 40 Val-tRNA(Val) + 25 Ile-tRNA(Ile) + 61 Leu-tRNA(Leu) + 4 Trp-tRNA(Trp) + 8 Met-tRNA(Met) + 8 Cys-tRNA(Cys) + 15 His-tRNA(His) + 19 Tyr-tRNA(Tyr) + 51 Ala-tRNA(Ala) + 21 Asn-tRNA(Asn) + 33 Gln-tRNA(Gln) + 28 Gly-tRNA(Gly) + 30 Lys-tRNA(Lys) + 21 Phe-tRNA(Phe) + 20 Pro-tRNA(Pro) + 49 Ser-tRNA(Ser) + 34 Thr-tRNA(Thr) + 29 Asp-tRNA(Asp) + 14 s_0428 + 33 s_0748 → 2174 H+ + 1087 ADP + 2174 phosphate + 1087 GDP + 40 tRNA(Val), cytoplasmic + 25 tRNA(Ile), cytoplasmic + 61 tRNA(Leu), cytoplasmic + 4 tRNA(Trp), cytoplasmic + 8 tRNA(Met), cytoplasmic + 8 tRNA(Cys), cytoplasmic + 15 tRNA(His), cytoplasmic + 19 tRNA(Tyr), cytoplasmic + 51 tRNA(Ala), cytoplasmic + 21 tRNA(Asn), cytoplasmic + 33 tRNA(Gln), cytoplasmic + 28 tRNA(Gly), cytoplasmic + 30 tRNA(Lys), cytoplasmic + 21 tRNA(Phe), cytoplasmic + 20 tRNA(Pro), cytoplasmic + 49 tRNA(Ser), cytoplasmic + 34 tRNA(Thr), cytoplasmic + 29 tRNA(Asp), cytoplasmic + KLMA 80026 peptide + 14 s_1583 + 33 s_1591 | cytoplasm | - | - | -
r_KLMA_80028_peptide_translation | 969 ATP + 1938 H2O + 969 GTP + 36 Val-tRNA(Val) + 31 Ile-tRNA(Ile) + 45 Leu-tRNA(Leu) + 2 Trp-tRNA(Trp) + 12 Met-tRNA(Met) + 4 Cys-tRNA(Cys) + 14 His-tRNA(His) + 6 Tyr-tRNA(Tyr) + 46 Ala-tRNA(Ala) + 27 Asn-tRNA(Asn) + 23 Gln-tRNA(Gln) + 39 Gly-tRNA(Gly) + 34 Lys-tRNA(Lys) + 19 Phe-tRNA(Phe) + 20 Pro-tRNA(Pro) + 35 Ser-tRNA(Ser) + 23 Thr-tRNA(Thr) + 16 Asp-tRNA(Asp) + 16 s_0428 + 36 s_0748 → 1938 H+ + 969 ADP + 1938 phosphate + 969 GDP + 36 tRNA(Val), cytoplasmic + 31 tRNA(Ile), cytoplasmic + 45 tRNA(Leu), cytoplasmic + 2 tRNA(Trp), cytoplasmic + 12 tRNA(Met), cytoplasmic + 4 tRNA(Cys), cytoplasmic + 14 tRNA(His), cytoplasmic + 6 tRNA(Tyr), cytoplasmic + 46 tRNA(Ala), cytoplasmic + 27 tRNA(Asn), cytoplasmic + 23 tRNA(Gln), cytoplasmic + 39 tRNA(Gly), cytoplasmic + 34 tRNA(Lys), cytoplasmic + 19 tRNA(Phe), cytoplasmic + 20 tRNA(Pro), cytoplasmic + 35 tRNA(Ser), cytoplasmic + 23 tRNA(Thr), cytoplasmic + 16 tRNA(Asp), cytoplasmic + KLMA 80028 peptide + 16 s_1583 + 36 s_1591 | cytoplasm | - | - | -
r_KLMA_80037_peptide_translation | 1151 ATP + 2302 H2O + 1151 GTP + 32 Val-tRNA(Val) + 48 Ile-tRNA(Ile) + 71 Leu-tRNA(Leu) + 16 Trp-tRNA(Trp) + 13 Met-tRNA(Met) + 11 Cys-tRNA(Cys) + 13 His-tRNA(His) + 35 Tyr-tRNA(Tyr) + 35 Ala-tRNA(Ala) + 28 Asn-tRNA(Asn) + 16 Gln-tRNA(Gln) + 31 Gly-tRNA(Gly) + 28 Lys-tRNA(Lys) + 50 Phe-tRNA(Phe) + 31 Pro-tRNA(Pro) + 48 Ser-tRNA(Ser) + 20 Thr-tRNA(Thr) + 17 Asp-tRNA(Asp) + 18 s_0428 + 14 s_0748 → 2302 H+ + 1151 ADP + 2302 phosphate + 1151 GDP + 32 tRNA(Val), cytoplasmic + 48 tRNA(Ile), cytoplasmic + 71 tRNA(Leu), cytoplasmic + 16 tRNA(Trp), cytoplasmic + 13 tRNA(Met), cytoplasmic + 11 tRNA(Cys), cytoplasmic + 13 tRNA(His), cytoplasmic + 35 tRNA(Tyr), cytoplasmic + 35 tRNA(Ala), cytoplasmic + 28 tRNA(Asn), cytoplasmic + 16 tRNA(Gln), cytoplasmic + 31 tRNA(Gly), cytoplasmic + 28 tRNA(Lys), cytoplasmic + 50 tRNA(Phe), cytoplasmic + 31 tRNA(Pro), cytoplasmic + 48 tRNA(Ser), cytoplasmic + 20 tRNA(Thr), cytoplasmic + 17 tRNA(Asp), cytoplasmic + KLMA 80037 peptide + 18 s_1583 + 14 s_1591 | cytoplasm | - | - | -
r_KLMA_80045_peptide_translation | 533 ATP + 1066 H2O + 533 GTP + 27 Val-tRNA(Val) + 7 Ile-tRNA(Ile) + 33 Leu-tRNA(Leu) + 7 Trp-tRNA(Trp) + 11 Met-tRNA(Met) + 3 Cys-tRNA(Cys) + 10 His-tRNA(His) + 10 Tyr-tRNA(Tyr) + 10 Ala-tRNA(Ala) + 10 Asn-tRNA(Asn) + 8 Gln-tRNA(Gln) + 16 Gly-tRNA(Gly) + 13 Lys-tRNA(Lys) + 20 Phe-tRNA(Phe) + 10 Pro-tRNA(Pro) + 25 Ser-tRNA(Ser) + 7 Thr-tRNA(Thr) + 12 Asp-tRNA(Asp) + 12 s_0428 + 15 s_0748 → 1066 H+ + 533 ADP + 1066 phosphate + 533 GDP + 27 tRNA(Val), cytoplasmic + 7 tRNA(Ile), cytoplasmic + 33 tRNA(Leu), cytoplasmic + 7 tRNA(Trp), cytoplasmic + 11 tRNA(Met), cytoplasmic + 3 tRNA(Cys), cytoplasmic + 10 tRNA(His), cytoplasmic + 10 tRNA(Tyr), cytoplasmic + 10 tRNA(Ala), cytoplasmic + 10 tRNA(Asn), cytoplasmic + 8 tRNA(Gln), cytoplasmic + 16 tRNA(Gly), cytoplasmic + 13 tRNA(Lys), cytoplasmic + 20 tRNA(Phe), cytoplasmic + 10 tRNA(Pro), cytoplasmic + 25 tRNA(Ser), cytoplasmic + 7 tRNA(Thr), cytoplasmic + 12 tRNA(Asp), cytoplasmic + KLMA 80045 peptide + 12 s_1583 + 15 s_1591 | cytoplasm | - | - | -
r_KLMA_80049_peptide_translation | 1007 ATP + 2014 H2O + 1007 GTP + 29 Val-tRNA(Val) + 18 Ile-tRNA(Ile) + 56 Leu-tRNA(Leu) + 7 Trp-tRNA(Trp) + 17 Met-tRNA(Met) + 3 Cys-tRNA(Cys) + 16 His-tRNA(His) + 24 Tyr-tRNA(Tyr) + 26 Ala-tRNA(Ala) + 22 Asn-tRNA(Asn) + 11 Gln-tRNA(Gln) + 35 Gly-tRNA(Gly) + 39 Lys-tRNA(Lys) + 29 Phe-tRNA(Phe) + 24 Pro-tRNA(Pro) + 26 Ser-tRNA(Ser) + 20 Thr-tRNA(Thr) + 39 Asp-tRNA(Asp) + 24 s_0428 + 38 s_0748 → 2014 H+ + 1007 ADP + 2014 phosphate + 1007 GDP + 29 tRNA(Val), cytoplasmic + 18 tRNA(Ile), cytoplasmic + 56 tRNA(Leu), cytoplasmic + 7 tRNA(Trp), cytoplasmic + 17 tRNA(Met), cytoplasmic + 3 tRNA(Cys), cytoplasmic + 16 tRNA(His), cytoplasmic + 24 tRNA(Tyr), cytoplasmic + 26 tRNA(Ala), cytoplasmic + 22 tRNA(Asn), cytoplasmic + 11 tRNA(Gln), cytoplasmic + 35 tRNA(Gly), cytoplasmic + 39 tRNA(Lys), cytoplasmic + 29 tRNA(Phe), cytoplasmic + 24 tRNA(Pro), cytoplasmic + 26 tRNA(Ser), cytoplasmic + 20 tRNA(Thr), cytoplasmic + 39 tRNA(Asp), cytoplasmic + KLMA 80049 peptide + 24 s_1583 + 38 s_1591 | cytoplasm | - | - | -
r_KLMA_80050_peptide_translation | 667 ATP + 1334 H2O + 667 GTP + 30 Val-tRNA(Val) + 27 Ile-tRNA(Ile) + 24 Leu-tRNA(Leu) + 6 Trp-tRNA(Trp) + 7 Met-tRNA(Met) + 9 Cys-tRNA(Cys) + 8 His-tRNA(His) + 13 Tyr-tRNA(Tyr) + 12 Ala-tRNA(Ala) + 18 Asn-tRNA(Asn) + 9 Gln-tRNA(Gln) + 24 Gly-tRNA(Gly) + 17 Lys-tRNA(Lys) + 12 Phe-tRNA(Phe) + 15 Pro-tRNA(Pro) + 27 Ser-tRNA(Ser) + 15 Thr-tRNA(Thr) + 21 Asp-tRNA(Asp) + 12 s_0428 + 27 s_0748 → 1334 H+ + 667 ADP + 1334 phosphate + 667 GDP + 30 tRNA(Val), cytoplasmic + 27 tRNA(Ile), cytoplasmic + 24 tRNA(Leu), cytoplasmic + 6 tRNA(Trp), cytoplasmic + 7 tRNA(Met), cytoplasmic + 9 tRNA(Cys), cytoplasmic + 8 tRNA(His), cytoplasmic + 13 tRNA(Tyr), cytoplasmic + 12 tRNA(Ala), cytoplasmic + 18 tRNA(Asn), cytoplasmic + 9 tRNA(Gln), cytoplasmic + 24 tRNA(Gly), cytoplasmic + 17 tRNA(Lys), cytoplasmic + 12 tRNA(Phe), cytoplasmic + 15 tRNA(Pro), cytoplasmic + 27 tRNA(Ser), cytoplasmic + 15 tRNA(Thr), cytoplasmic + 21 tRNA(Asp), cytoplasmic + KLMA 80050 peptide + 12 s_1583 + 27 s_1591 | cytoplasm | - | - | -
r_KLMA_80051_peptide_translation | 1229 ATP + 2458 H2O + 1229 GTP + 43 Val-tRNA(Val) + 36 Ile-tRNA(Ile) + 44 Leu-tRNA(Leu) + 7 Trp-tRNA(Trp) + 16 Met-tRNA(Met) + 5 Cys-tRNA(Cys) + 13 His-tRNA(His) + 24 Tyr-tRNA(Tyr) + 49 Ala-tRNA(Ala) + 22 Asn-tRNA(Asn) + 27 Gln-tRNA(Gln) + 39 Gly-tRNA(Gly) + 41 Lys-tRNA(Lys) + 36 Phe-tRNA(Phe) + 31 Pro-tRNA(Pro) + 34 Ser-tRNA(Ser) + 43 Thr-tRNA(Thr) + 35 Asp-tRNA(Asp) + 25 s_0428 + 44 s_0748 → 2458 H+ + 1229 ADP + 2458 phosphate + 1229 GDP + 43 tRNA(Val), cytoplasmic + 36 tRNA(Ile), cytoplasmic + 44 tRNA(Leu), cytoplasmic + 7 tRNA(Trp), cytoplasmic + 16 tRNA(Met), cytoplasmic + 5 tRNA(Cys), cytoplasmic + 13 tRNA(His), cytoplasmic + 24 tRNA(Tyr), cytoplasmic + 49 tRNA(Ala), cytoplasmic + 22 tRNA(Asn), cytoplasmic + 27 tRNA(Gln), cytoplasmic + 39 tRNA(Gly), cytoplasmic + 41 tRNA(Lys), cytoplasmic + 36 tRNA(Phe), cytoplasmic + 31 tRNA(Pro), cytoplasmic + 34 tRNA(Ser), cytoplasmic + 43 tRNA(Thr), cytoplasmic + 35 tRNA(Asp), cytoplasmic + KLMA 80051 peptide + 25 s_1583 + 44 s_1591 | cytoplasm | - | - | -
r_KLMA_80054_peptide_translation | 1159 ATP + 2318 H2O + 1159 GTP + 45 Val-tRNA(Val) + 48 Ile-tRNA(Ile) + 64 Leu-tRNA(Leu) + 15 Trp-tRNA(Trp) + 12 Met-tRNA(Met) + 10 Cys-tRNA(Cys) + 8 His-tRNA(His) + 15 Tyr-tRNA(Tyr) + 51 Ala-tRNA(Ala) + 26 Asn-tRNA(Asn) + 9 Gln-tRNA(Gln) + 41 Gly-tRNA(Gly) + 32 Lys-tRNA(Lys) + 34 Phe-tRNA(Phe) + 22 Pro-tRNA(Pro) + 56 Ser-tRNA(Ser) + 28 Thr-tRNA(Thr) + 23 Asp-tRNA(Asp) + 16 s_0428 + 24 s_0748 → 2318 H+ + 1159 ADP + 2318 phosphate + 1159 GDP + 45 tRNA(Val), cytoplasmic + 48 tRNA(Ile), cytoplasmic + 64 tRNA(Leu), cytoplasmic + 15 tRNA(Trp), cytoplasmic + 12 tRNA(Met), cytoplasmic + 10 tRNA(Cys), cytoplasmic + 8 tRNA(His), cytoplasmic + 15 tRNA(Tyr), cytoplasmic + 51 tRNA(Ala), cytoplasmic + 26 tRNA(Asn), cytoplasmic + 9 tRNA(Gln), cytoplasmic + 41 tRNA(Gly), cytoplasmic + 32 tRNA(Lys), cytoplasmic + 34 tRNA(Phe), cytoplasmic + 22 tRNA(Pro), cytoplasmic + 56 tRNA(Ser), cytoplasmic + 28 tRNA(Thr), cytoplasmic + 23 tRNA(Asp), cytoplasmic + KLMA 80054 peptide + 16 s_1583 + 24 s_1591 | cytoplasm | - | - | -
r_KLMA_80059_peptide_translation | 665 ATP + 1330 H2O + 665 GTP + 35 Val-tRNA(Val) + 25 Ile-tRNA(Ile) + 21 Leu-tRNA(Leu) + 3 Trp-tRNA(Trp) + 7 Met-tRNA(Met) + 2 Cys-tRNA(Cys) + 6 His-tRNA(His) + 8 Tyr-tRNA(Tyr) + 34 Ala-tRNA(Ala) + 12 Asn-tRNA(Asn) + 7 Gln-tRNA(Gln) + 27 Gly-tRNA(Gly) + 25 Lys-tRNA(Lys) + 13 Phe-tRNA(Phe) + 12 Pro-tRNA(Pro) + 23 Ser-tRNA(Ser) + 23 Thr-tRNA(Thr) + 22 Asp-tRNA(Asp) + 11 s_0428 + 16 s_0748 → 1330 H+ + 665 ADP + 1330 phosphate + 665 GDP + 35 tRNA(Val), cytoplasmic + 25 tRNA(Ile), cytoplasmic + 21 tRNA(Leu), cytoplasmic + 3 tRNA(Trp), cytoplasmic + 7 tRNA(Met), cytoplasmic + 2 tRNA(Cys), cytoplasmic + 6 tRNA(His), cytoplasmic + 8 tRNA(Tyr), cytoplasmic + 34 tRNA(Ala), cytoplasmic + 12 tRNA(Asn), cytoplasmic + 7 tRNA(Gln), cytoplasmic + 27 tRNA(Gly), cytoplasmic + 25 tRNA(Lys), cytoplasmic + 13 tRNA(Phe), cytoplasmic + 12 tRNA(Pro), cytoplasmic + 23 tRNA(Ser), cytoplasmic + 23 tRNA(Thr), cytoplasmic + 22 tRNA(Asp), cytoplasmic + KLMA 80059 peptide + 11 s_1583 + 16 s_1591 | cytoplasm | - | - | -
r_KLMA_80061_peptide_translation | 1007 ATP + 2014 H2O + 1007 GTP + 43 Val-tRNA(Val) + 22 Ile-tRNA(Ile) + 54 Leu-tRNA(Leu) + 6 Trp-tRNA(Trp) + 8 Met-tRNA(Met) + 2 Cys-tRNA(Cys) + 13 His-tRNA(His) + 17 Tyr-tRNA(Tyr) + 32 Ala-tRNA(Ala) + 17 Asn-tRNA(Asn) + 25 Gln-tRNA(Gln) + 36 Gly-tRNA(Gly) + 22 Lys-tRNA(Lys) + 21 Phe-tRNA(Phe) + 32 Pro-tRNA(Pro) + 28 Ser-tRNA(Ser) + 22 Thr-tRNA(Thr) + 34 Asp-tRNA(Asp) + 33 s_0428 + 36 s_0748 → 2014 H+ + 1007 ADP + 2014 phosphate + 1007 GDP + 43 tRNA(Val), cytoplasmic + 22 tRNA(Ile), cytoplasmic + 54 tRNA(Leu), cytoplasmic + 6 tRNA(Trp), cytoplasmic + 8 tRNA(Met), cytoplasmic + 2 tRNA(Cys), cytoplasmic + 13 tRNA(His), cytoplasmic + 17 tRNA(Tyr), cytoplasmic + 32 tRNA(Ala), cytoplasmic + 17 tRNA(Asn), cytoplasmic + 25 tRNA(Gln), cytoplasmic + 36 tRNA(Gly), cytoplasmic + 22 tRNA(Lys), cytoplasmic + 21 tRNA(Phe), cytoplasmic + 32 tRNA(Pro), cytoplasmic + 28 tRNA(Ser), cytoplasmic + 22 tRNA(Thr), cytoplasmic + 34 tRNA(Asp), cytoplasmic + KLMA 80061 peptide + 33 s_1583 + 36 s_1591 | cytoplasm | - | - | -
r_KLMA_80062_peptide_translation | 1529 ATP + 3058 H2O + 1529 GTP + 33 Val-tRNA(Val) + 52 Ile-tRNA(Ile) + 61 Leu-tRNA(Leu) + 17 Trp-tRNA(Trp) + 21 Met-tRNA(Met) + 11 Cys-tRNA(Cys) + 21 His-tRNA(His) + 30 Tyr-tRNA(Tyr) + 33 Ala-tRNA(Ala) + 34 Asn-tRNA(Asn) + 27 Gln-tRNA(Gln) + 44 Gly-tRNA(Gly) + 60 Lys-tRNA(Lys) + 46 Phe-tRNA(Phe) + 24 Pro-tRNA(Pro) + 59 Ser-tRNA(Ser) + 37 Thr-tRNA(Thr) + 50 Asp-tRNA(Asp) + 45 s_0428 + 59 s_0748 → 3058 H+ + 1529 ADP + 3058 phosphate + 1529 GDP + 33 tRNA(Val), cytoplasmic + 52 tRNA(Ile), cytoplasmic + 61 tRNA(Leu), cytoplasmic + 17 tRNA(Trp), cytoplasmic + 21 tRNA(Met), cytoplasmic + 11 tRNA(Cys), cytoplasmic + 21 tRNA(His), cytoplasmic + 30 tRNA(Tyr), cytoplasmic + 33 tRNA(Ala), cytoplasmic + 34 tRNA(Asn), cytoplasmic + 27 tRNA(Gln), cytoplasmic + 44 tRNA(Gly), cytoplasmic + 60 tRNA(Lys), cytoplasmic + 46 tRNA(Phe), cytoplasmic + 24 tRNA(Pro), cytoplasmic + 59 tRNA(Ser), cytoplasmic + 37 tRNA(Thr), cytoplasmic + 50 tRNA(Asp), cytoplasmic + KLMA 80062 peptide + 45 s_1583 + 59 s_1591 | cytoplasm | - | - | -
r_KLMA_80063_peptide_translation | 1113 ATP + 2226 H2O + 1113 GTP + 19 Val-tRNA(Val) + 34 Ile-tRNA(Ile) + 49 Leu-tRNA(Leu) + 12 Trp-tRNA(Trp) + 15 Met-tRNA(Met) + 3 Cys-tRNA(Cys) + 13 His-tRNA(His) + 28 Tyr-tRNA(Tyr) + 32 Ala-tRNA(Ala) + 22 Asn-tRNA(Asn) + 15 Gln-tRNA(Gln) + 48 Gly-tRNA(Gly) + 41 Lys-tRNA(Lys) + 29 Phe-tRNA(Phe) + 35 Pro-tRNA(Pro) + 25 Ser-tRNA(Ser) + 36 Thr-tRNA(Thr) + 39 Asp-tRNA(Asp) + 19 s_0428 + 42 s_0748 → 2226 H+ + 1113 ADP + 2226 phosphate + 1113 GDP + 19 tRNA(Val), cytoplasmic + 34 tRNA(Ile), cytoplasmic + 49 tRNA(Leu), cytoplasmic + 12 tRNA(Trp), cytoplasmic + 15 tRNA(Met), cytoplasmic + 3 tRNA(Cys), cytoplasmic + 13 tRNA(His), cytoplasmic + 28 tRNA(Tyr), cytoplasmic + 32 tRNA(Ala), cytoplasmic + 22 tRNA(Asn), cytoplasmic + 15 tRNA(Gln), cytoplasmic + 48 tRNA(Gly), cytoplasmic + 41 tRNA(Lys), cytoplasmic + 29 tRNA(Phe), cytoplasmic + 35 tRNA(Pro), cytoplasmic + 25 tRNA(Ser), cytoplasmic + 36 tRNA(Thr), cytoplasmic + 39 tRNA(Asp), cytoplasmic + KLMA 80063 peptide + 19 s_1583 + 42 s_1591 | cytoplasm | - | - | -
r_KLMA_80064_peptide_translation | 1501 ATP + 3002 H2O + 1501 GTP + 40 Val-tRNA(Val) + 49 Ile-tRNA(Ile) + 61 Leu-tRNA(Leu) + 15 Trp-tRNA(Trp) + 19 Met-tRNA(Met) + 12 Cys-tRNA(Cys) + 18 His-tRNA(His) + 26 Tyr-tRNA(Tyr) + 37 Ala-tRNA(Ala) + 39 Asn-tRNA(Asn) + 30 Gln-tRNA(Gln) + 42 Gly-tRNA(Gly) + 59 Lys-tRNA(Lys) + 48 Phe-tRNA(Phe) + 26 Pro-tRNA(Pro) + 52 Ser-tRNA(Ser) + 31 Thr-tRNA(Thr) + 42 Asp-tRNA(Asp) + 36 s_0428 + 68 s_0748 → 3002 H+ + 1501 ADP + 3002 phosphate + 1501 GDP + 40 tRNA(Val), cytoplasmic + 49 tRNA(Ile), cytoplasmic + 61 tRNA(Leu), cytoplasmic + 15 tRNA(Trp), cytoplasmic + 19 tRNA(Met), cytoplasmic + 12 tRNA(Cys), cytoplasmic + 18 tRNA(His), cytoplasmic + 26 tRNA(Tyr), cytoplasmic + 37 tRNA(Ala), cytoplasmic + 39 tRNA(Asn), cytoplasmic + 30 tRNA(Gln), cytoplasmic + 42 tRNA(Gly), cytoplasmic + 59 tRNA(Lys), cytoplasmic + 48 tRNA(Phe), cytoplasmic + 26 tRNA(Pro), cytoplasmic + 52 tRNA(Ser), cytoplasmic + 31 tRNA(Thr), cytoplasmic + 42 tRNA(Asp), cytoplasmic + KLMA 80064 peptide + 36 s_1583 + 68 s_1591 | cytoplasm | - | - | -
r_KLMA_80066_peptide_translation | 1207 ATP + 2414 H2O + 1207 GTP + 40 Val-tRNA(Val) + 25 Ile-tRNA(Ile) + 57 Leu-tRNA(Leu) + 11 Trp-tRNA(Trp) + 9 Met-tRNA(Met) + 17 Cys-tRNA(Cys) + 13 His-tRNA(His) + 21 Tyr-tRNA(Tyr) + 46 Ala-tRNA(Ala) + 28 Asn-tRNA(Asn) + 30 Gln-tRNA(Gln) + 36 Gly-tRNA(Gly) + 30 Lys-tRNA(Lys) + 22 Phe-tRNA(Phe) + 32 Pro-tRNA(Pro) + 49 Ser-tRNA(Ser) + 36 Thr-tRNA(Thr) + 41 Asp-tRNA(Asp) + 25 s_0428 + 35 s_0748 → 2414 H+ + 1207 ADP + 2414 phosphate + 1207 GDP + 40 tRNA(Val), cytoplasmic + 25 tRNA(Ile), cytoplasmic + 57 tRNA(Leu), cytoplasmic + 11 tRNA(Trp), cytoplasmic + 9 tRNA(Met), cytoplasmic + 17 tRNA(Cys), cytoplasmic + 13 tRNA(His), cytoplasmic + 21 tRNA(Tyr), cytoplasmic + 46 tRNA(Ala), cytoplasmic + 28 tRNA(Asn), cytoplasmic + 30 tRNA(Gln), cytoplasmic + 36 tRNA(Gly), cytoplasmic + 30 tRNA(Lys), cytoplasmic + 22 tRNA(Phe), cytoplasmic + 32 tRNA(Pro), cytoplasmic + 49 tRNA(Ser), cytoplasmic + 36 tRNA(Thr), cytoplasmic + 41 tRNA(Asp), cytoplasmic + KLMA 80066 peptide + 25 s_1583 + 35 s_1591 | cytoplasm | - | - | -
r_KLMA_80068_peptide_translation | 631 ATP + 1262 H2O + 631 GTP + 25 Val-tRNA(Val) + 15 Ile-tRNA(Ile) + 24 Leu-tRNA(Leu) + 8 Trp-tRNA(Trp) + 9 Met-tRNA(Met) + 4 Cys-tRNA(Cys) + 4 His-tRNA(His) + 15 Tyr-tRNA(Tyr) + 22 Ala-tRNA(Ala) + 7 Asn-tRNA(Asn) + 11 Gln-tRNA(Gln) + 26 Gly-tRNA(Gly) + 21 Lys-tRNA(Lys) + 23 Phe-tRNA(Phe) + 13 Pro-tRNA(Pro) + 32 Ser-tRNA(Ser) + 21 Thr-tRNA(Thr) + 10 Asp-tRNA(Asp) + 15 s_0428 + 10 s_0748 → 1262 H+ + 631 ADP + 1262 phosphate + 631 GDP + 25 tRNA(Val), cytoplasmic + 15 tRNA(Ile), cytoplasmic + 24 tRNA(Leu), cytoplasmic + 8 tRNA(Trp), cytoplasmic + 9 tRNA(Met), cytoplasmic + 4 tRNA(Cys), cytoplasmic + 4 tRNA(His), cytoplasmic + 15 tRNA(Tyr), cytoplasmic + 22 tRNA(Ala), cytoplasmic + 7 tRNA(Asn), cytoplasmic + 11 tRNA(Gln), cytoplasmic + 26 tRNA(Gly), cytoplasmic + 21 tRNA(Lys), cytoplasmic + 23 tRNA(Phe), cytoplasmic + 13 tRNA(Pro), cytoplasmic + 32 tRNA(Ser), cytoplasmic + 21 tRNA(Thr), cytoplasmic + 10 tRNA(Asp), cytoplasmic + KLMA 80068 peptide + 15 s_1583 + 10 s_1591 | cytoplasm | - | - | -
r_KLMA_80071_peptide_translation | 1179 ATP + 2358 H2O + 1179 GTP + 26 Val-tRNA(Val) + 45 Ile-tRNA(Ile) + 58 Leu-tRNA(Leu) + 16 Trp-tRNA(Trp) + 19 Met-tRNA(Met) + 13 Cys-tRNA(Cys) + 9 His-tRNA(His) + 36 Tyr-tRNA(Tyr) + 45 Ala-tRNA(Ala) + 23 Asn-tRNA(Asn) + 15 Gln-tRNA(Gln) + 54 Gly-tRNA(Gly) + 20 Lys-tRNA(Lys) + 34 Phe-tRNA(Phe) + 24 Pro-tRNA(Pro) + 44 Ser-tRNA(Ser) + 32 Thr-tRNA(Thr) + 26 Asp-tRNA(Asp) + 21 s_0428 + 29 s_0748 → 2358 H+ + 1179 ADP + 2358 phosphate + 1179 GDP + 26 tRNA(Val), cytoplasmic + 45 tRNA(Ile), cytoplasmic + 58 tRNA(Leu), cytoplasmic + 16 tRNA(Trp), cytoplasmic + 19 tRNA(Met), cytoplasmic + 13 tRNA(Cys), cytoplasmic + 9 tRNA(His), cytoplasmic + 36 tRNA(Tyr), cytoplasmic + 45 tRNA(Ala), cytoplasmic + 23 tRNA(Asn), cytoplasmic + 15 tRNA(Gln), cytoplasmic + 54 tRNA(Gly), cytoplasmic + 20 tRNA(Lys), cytoplasmic + 34 tRNA(Phe), cytoplasmic + 24 tRNA(Pro), cytoplasmic + 44 tRNA(Ser), cytoplasmic + 32 tRNA(Thr), cytoplasmic + 26 tRNA(Asp), cytoplasmic + KLMA 80071 peptide + 21 s_1583 + 29 s_1591 | cytoplasm | - | - | -